Phenazine biosynthesis - Enterobacter hormaechei subsp. steigerwaltii
KEGG pathway ecly00405
Organism: Enterobacter hormaechei subsp. steigerwaltii (Prokaryotes > Bacteria > Enterobacteria > Enterobacter)
Derived from the reference map by orthology, which does not show that the pathway is active here.
Class: Metabolism > Biosynthesis of other secondary metabolites

Reactions
Chorismate => Anthranilate. Chorismate + L-Glutamine <=> Anthranilate + Pyruvate + L-Glutamate (R00986, EC 4.1.3.27). Catalysed by anthranilate synthase component I: LI62_14080.
